Plant polysaccharide degradation in Enterococcus faecium UAA1433
Subsystem of AGORA2 Enterococcus faecium UAA1433, a genome-scale metabolic model of Enterococcus faecium UAA1433, version 2.01. It holds 7 reactions and 3 genes.

- Arabinotriose + 2 H2O -> 3 L-arabinose in the extracellular space. arabinotriose arabinosidase (EC 3.2.1.55), encoded by UA5_RS07110 or UA5_RS07085. MetaNetX MNXR80461.
- H2O + Melibiose -> D-Galactose + D-glucose in the cytosol. a-galactosidase (melibiose) (EC 3.2.1.22), encoded by UA5_RS12330. MetaNetX MNXR93706.
- H2O + Stachyose <-> D-Galactose + Raffinose in the cytosol. a-galactosidase (stachyose) (EC 3.2.1.22), encoded by UA5_RS12330. MetaNetX MNXR35877.
- H2O + Raffinose -> D-Galactose + Sucrose in the cytosol. Raffinose galactohydrolase (EC 3.2.1.22), encoded by UA5_RS12330. MetaNetX MNXR32322.
- 2 H2O + Kestose (2 fru, 1 glc inulin-type fructo-oligosaccharide) -> 2 D-Fructose + D-glucose in the extracellular space. Beta-2-1 fructan degradation, extracellular (EC 3.2.1.65), no gene assigned.
- 4 H2O + Kestopentaose (4 fru, 1 glc inulin-type fructo-oligosaccharide) -> 4 D-Fructose + D-glucose in the extracellular space. Beta-2-1 fructan degradation, extracellular (EC 3.2.1.65), no gene assigned.
- 3 H2O + Kestotetraose (3 fru, 1 glc inulin-type fructo-oligosaccharide) -> 3 D-Fructose + D-glucose in the extracellular space. Beta-2-1 fructan degradation, extracellular (EC 3.2.1.65), no gene assigned.

Genes: UA5_RS07110, UA5_RS07085, UA5_RS12330